2576376.3 (emmamglass/Bacterial_Pathogens_GENRE_Database): Selenocompound metabolism
Organism: Streptococcus sp. 1643
8 reactions and 19 genes.
The model file names no subsystems; reactions are grouped by the subsystem or pathway that their identifiers have in BiGG, VMH, KEGG or MetaCyc, so a group may be only a fragment of its pathway.
The model names genes by KEGG entries, such as bob:GN304_01215. These are probably homologs, not this organism's own genes.

- Selenate + ATP ⇌ PPi + Adenylylselenate in the cytosol. ATP:selenate adenylyltransferase (EC 2.7.7.4), encoded by bob:GN304_01215 or bvl:BF3285c1_0489 or cfm:BJL90_12025 or rpe:RPE_1761 or fer:FNB15_04195 or gur:Gura_3828.
- Selenite + 3 NADPH + 4 H+ ⇌ Selenide + 3 H2O + 3 NADP in the cytosol. Hydrogen selenide:NADP+ oxidoreductase (EC 1.8.1.-, 1.8.1.9), encoded by bprc:D521_1445 or msal:DSM43276_02439 or sor:SOR_1321 or elt:FGE20_09960 or pasa:BAOM_2122.
- Selenocysteine + AH2 ⇌ L-Alanine + Selenide + A in the cytosol. CHLREDRAFT_179884 aminotransferase-like protein [SP:A8JGE3_CHLRE] (EC 4.4.1.16), encoded by sor:SOR_0837 or rvi:RVIR1_05940 or cuj:CUL131002_1183c.
- Methylselenic acid + 2 NADPH + 3 H+ ⇌ Methaneselenol + 2 H2O + 2 NADP in the cytosol. methaneselenol:NADP+ oxidoreductase (EC 1.8.1.9), encoded by bprc:D521_1445 or msal:DSM43276_02439 or sor:SOR_1321 or elt:FGE20_09960 or pasa:BAOM_2122.
- O-Phosphorylhomoserine + Selenocysteine ⇌ Selenocystathionine + Phosphate in the cytosol. O-phosphorylhomoserine phosphate-lyase (adding selenocysteine) (EC 2.5.1.48), encoded by stv:V470_03010.
- H2O + Selenocystathionine ⇌ NH3 + Pyruvate + Selenohomocysteine in the cytosol. Selenocystathionine L-homocysteine-lyase (deaminating) (EC 4.4.1.8), encoded by stv:V470_03015.
- 5-Methyltetrahydropteroyltri-L-glutamate + Selenohomocysteine ⇌ Tetrahydropteroyltri-L-glutamate + Selenomethionine in the cytosol. 5-methyltetrahydropteroyltri-L-glutamate:L-selenohomocysteine Se-methyltransferase (EC 2.1.1.13, 2.1.1.14), encoded by daa:AKL17_2636 or stv:V470_07415.
- ATP + 2 H+ + Selenomethionine + tRNA(Met) ⇌ Selenomethionyl-tRNA(Met) + PPi + AMP in the cytosol. Selenomethionine:tRNAMet ligase (AMP-forming) (EC 6.1.1.10), encoded by stv:V470_03700.